Tyrosine metabolism in Corynebacterium diphtheriae bv. mitis str. ISS 3319
Subsystem of 1450520.3 (emmamglass/ProbioticsAndWomensHealth), a genome-scale metabolic model of Corynebacterium diphtheriae bv. mitis str. ISS 3319. It holds 4 reactions and 4 genes.
The model file names no subsystems; reactions are grouped by the subsystem or pathway that their identifiers have in BiGG, VMH, KEGG or MetaCyc, so a group may be only a fragment of its pathway.
The model names genes by KEGG entries, such as cde:CDHC02_2010. These are probably homologs, not this organism's own genes.

1. 3,4-Dihydroxyphenylglycolaldehyde Reductase (rxn38318_c), EC 1.1.1.1
   3,4-Dihydroxymandelaldehyde + NADH + H+ <=> 3,4-Dihydroxyphenylethyleneglycol + NAD  (cytosol)
   Genes: cde:CDHC02_2010 or lys:LBYS11_11750

2. 5-Oxopent-3-ene-1,2,5-tricarboxylate carboxy-lyase (rxn03041_c), EC 4.1.1.68
   5-Carboxy-2-oxohept-3-enedioate + H+ => 2-Hydroxyhepta-2,4-dienedioate + CO2  (cytosol)
   Genes: sti:Sthe_2803

3. rxn02885 (rxn02885_c), EC 5.3.2.M1, 5.3.3.-
   2-Oxohept-3-enedioate <=> 2-Hydroxyhepta-2,4-dienedioate  (cytosol)
   Genes: sti:Sthe_2803

4. 3,4-Dihydroxy-L-Phenylalanine:Oxygen 4,5-Oxidoreductase (Recyclizing) (rxn01494_c), EC 1.13.11.-, 1.13.11.29
   L-Dopa + O2 => 4-(L-Alanin-3-yl)-2-hydroxy-cis,cis-muconate 6-semialdehyde + H+  (cytosol)
   Genes: mtv:RVBD_0781

Genes: cde:CDHC02_2010, lys:LBYS11_11750, sti:Sthe_2803, mtv:RVBD_0781